AGORA2 Escherichia coli KTE84: Glutathione metabolism
Organism: Escherichia coli KTE84
12 reactions and 22 genes.

reaction | equation | compartment | EC | gene rule | PMID
AMPTASECG: Alanyl Aminopeptidase (Cys-Gly) | L-cysteinylglycine + Water → L-cysteine + Glycine | cytosol | 3.4.11.1, 3.4.11.2, 3.4.11.23, 3.4.13.-, 3.4.13.18 | (WP_001018194.1 or A1W3_RS17765) or A1W3_RS19105 or A1W3_RS07495 or A1W3_RS14040 or A1W3_RS17430 or A1W3_RS14755 or A1W3_RS06880 or (A1W3_RS18960 or A1W3_RS14755) | -
GLUCYS: Gamma-Glutamylcysteine Synthetase | ATP + L-cysteine + L-glutamate → ADP + gamma-L-Glutamyl-L-cysteine + proton + hydrogenphosphate | cytosol | 6.3.2.2 | WP_000611804.1 or WP_001591658.1 or A1W3_RS06155 | -
GTHS: Glutathione Synthetase | ATP + gamma-L-Glutamyl-L-cysteine + Glycine → ADP + Reduced glutathione + proton + hydrogenphosphate | cytosol | 6.3.2.3 | WP_000593290.1 or A1W3_RS04970 | -
GOR: Glutathione: 15-HPETE oxidoreductase | 15(S)-HPETE(1-) + 2 Reduced glutathione ⇌ Oxidized glutathione + Water + (15S)-15-Hydroxy-5,8,11-cis-13-trans-eicosatetraenoate | cytosol | - | WP_001154199.1 or A1W3_RS11030 | -
GTHRD: glutathione disulfide reductase | 2 Reduced glutathione + Nicotinamide adenine dinucleotide phosphate ⇌ Oxidized glutathione + proton + Nicotinamide adenine dinucleotide phosphate - reduced | cytosol | 1.8.1.7 | A1W3_RS02125 | -
GTHP: Glutathione Peroxidase | 2 Reduced glutathione + Hydrogen peroxide → Oxidized glutathione + 2 Water | cytosol | 1.11.1.9 | (A1W3_RS11030 or WP_001154199.1) or (WP_001154199.1 or A1W3_RS11030) | -
PGCGGCT: Glutathione:poly(4-glutamyl-cysteinyl)glycine 4-glutamylcysteinyltransferase | (gamma-Glutamylcysteine)n-glycine + Reduced glutathione ⇌ [Glu(-Cys)]n+1-Gly + Glycine | cytosol | - | WP_000595130.1 | -
OPAHir: 5-Oxoproline Amidohydrolase (ATP-Hydrolysing) (Ir) | 5-oxoprolinate + ATP + 2 Water → ADP + L-glutamate + proton + hydrogenphosphate | cytosol | 3.5.2.9 | A1W3_RS05015 or WP_000105562.1 | -
5GLUP5T1: (5-Glutamyl)-peptide:amino-acid 5-glutamyltransferase | L-3-Cyanoalanine + L-glutamate + proton ⇌ gamma-Glutamyl-beta-cyanoalanine + Water | cytosol | 2.3.2.2 | A1W3_RS02485 | -
5GLUP5T2: (5-Glutamyl)-peptide:amino-acid 5-glutamyltransferase | L-3-Cyanoalanine + L-glutamate + 2 proton → gamma-Glutamyl-3-aminopropiononitrile + Carbon dioxide + Water | cytosol | 2.3.2.2 | A1W3_RS02485 | -
GGTA: Gamma-glutamyltransferase | L-cysteinylglycine + L-glutamate → Reduced glutathione + Water | cytosol | 2.3.2.2 | A1W3_RS02485 | -
TPTHOR: trypanothione:hydroperoxide oxidoreductase | N1,N8-Bis(glutathionyl)spermidine + Hydroperoxide ⇌ Water + ROH + Trypanothione disulfide | cytosol | - | WP_001068682.1 | -